One subsystem of AGORA2 Escherichia coli O104 H4 str 2011C 3493, a genome-scale metabolic model of Escherichia coli O104 H4 str 2011C 3493, version 2.01: 15 reactions and 21 genes.

reaction | equation | compartment | EC | gene rule | PMID
4-amino-5-hydroxymethyl-2-methylpyrimidine synthetase | 5-amino-1-(5-phospho-D-ribosyl)imidazole + H2O → 4-Amino-5-hydroxymethyl-2-methylpyrimidine + glycolaldehyde + 0.5 O2 + phosphate | cytosol | - | O3K_23885 | -
hydroxymethylpyrimidine kinase (ATP) | 4-Amino-5-hydroxymethyl-2-methylpyrimidine + ATP → 4-Amino-2-methyl-5-phosphomethylpyrimidine + ADP + H+ | cytosol | 2.7.1.49 | O3K_08930 | -
phosphomethylpyrimidine kinase | 4-Amino-2-methyl-5-phosphomethylpyrimidine + ATP → 2-Methyl-4-amino-5-hydroxymethylpyrimidine diphosphate + ADP | cytosol | 2.7.4.7 | 1133852.3.1866_18.peg | -
thiamine-phosphate diphosphorylase | 2-Methyl-4-amino-5-hydroxymethylpyrimidine diphosphate + 4-Methyl-5-(2-phosphoethyl)-thiazole + H+ → Diphosphate + Thiamin monophosphate | cytosol | 2.5.1.3 | O3K_23890 | -
Thiamin Phosphatase | H2O + Thiamin monophosphate → phosphate + Thiamin | cytosol | 3.1.3.1, 3.1.3.100, 3.1.3.2 | - | -
thiamine kinase | ATP + Thiamin → ADP + H+ + Thiamin monophosphate | cytosol | 2.7.1.89 | YP_006779685.1 or O3K_15030 | -
thiamine-phosphate kinase | ATP + Thiamin monophosphate → ADP + Thiamine diphosphate | cytosol | 2.7.4.16 | O3K_19420 | -
Thiamine-phosphate diphosphorylase | 2-Methyl-4-amino-5-hydroxymethylpyrimidine diphosphate + 4-Methyl-5-[2-(phosphonooxy)ethyl]-1,3-thiazole-2-carboxylate + 2 H+ ⇌ CO2 + Diphosphate + Thiamin monophosphate | cytosol | - | 1133852.3.5002_5.peg | -
thiaminase | H2O + Thiamin → 4-Amino-5-hydroxymethyl-2-methylpyrimidine + 4-Methyl-5-(2-hydroxyethyl)-thiazole + H+ | cytosol | 3.5.99.2 | O3K_18250 or YP_006780324.1 | -
hydroxyethylthiazole kinase | 4-Methyl-5-(2-hydroxyethyl)-thiazole + ATP → 4-Methyl-5-(2-phosphoethyl)-thiazole + ADP + H+ | cytosol | 2.7.1.50 | YP_006778490.1 or O3K_08925 | -
4-amino-2-methyl-5-phosphomethylpyrimidine synthetase | 5-amino-1-(5-phospho-D-ribosyl)imidazole + H2O + NAD+ → 4-Amino-2-methyl-5-phosphomethylpyrimidine + 2 Formate + 3 H+ + NADH | cytosol | - | - | -
4-amino-2-methyl-5-phosphomethylpyrimidine synthetase | 5-amino-1-(5-phospho-D-ribosyl)imidazole + S-Adenosyl-L-methionine → 4-Amino-2-methyl-5-phosphomethylpyrimidine + carbon monoxide + 5-Deoxyadenosine + Formate + 2 H+ + L-methionine | cytosol | - | 1133852.3.5001_16.peg | -
tRNA uracil 4-sulfurtransferase | Adenylyl-[ThiS protein] + S-sulfanylcysteine-[IscS protein] + NADPH ⇌ AMP + HS-[IscS protein] + NADP+ + Thiocarboxy-[ThiS protein] | cytosol | - | 1133852.3.4039_21.peg | -
Thiazole synthase | 1-deoxy-D-xylulose 5-phosphate + Iminoglycine + Thiocarboxy-[ThiS protein] ⇌ 2-[(2R,5Z)-2-Carboxy-4-methylthiazol-5(2H)-ylidene]ethyl phosphate + 2 H2O + H+ + [ThiS protein] | cytosol | - | 1133852.3.5005.peg | -
thiazole phosphate synthesis | ATP + L-cysteine + 1-deoxy-D-xylulose 5-phosphate + L-tyrosine → 4-Hydroxy-benzyl alcohol + 4-Methyl-5-(2-phosphoethyl)-thiazole + L-alanine + AMP + CO2 + H2O + H+ + Diphosphate | cytosol | - | O3K_23905 and (YP_006778061.1 or YP_006779056.1) and (YP_006781429.1 or O3K_23900) and unknown gene and O3K_23895 and unknown gene | -

Subsystem: Thiamine metabolism